One subsystem of Path2Models BMID000000141920, a genome-scale metabolic model of Salmonella typhimurium (strain 14028s / SGSC 2262): 3 reactions and 5 genes.
The model assigns no subsystems; reactions are grouped by the KEGG pathway of their KEGG reaction, so a group may be only a fragment of its pathway. Arrows are two-way because the pipeline did not curate directions.

1. acetaldehyde:NAD+ oxidoreductase (CoA-acetylating), EC 1.2.1.10
   H(+) + NADH(2-) + acetyl-CoA(4-) <=> CoA + acetaldehyde + NAD(+)  (intracellular)
   Genes: STM14_2113 or STM14_3021 or MetaCyc_GH9O_1491_MONOMER

2. salicylate,NADH:oxygen oxidoreductase (1-hydroxylating, decarboxylating), EC 1.14.13.1
   2 H(+) + NADH(2-) + salicylate + dioxygen <=> CO(2) + catechol + H2O + NAD(+)  (intracellular)
   Genes: MetaCyc_GH9O_839_MONOMER

3. 4-Oxalocrotonate carboxy-lyase, EC 4.1.1.77
   H(+) + (3E)-2-oxohex-3-enedioate <=> CO(2) + 2-Hydroxy-2,4-pentadienoate  (intracellular)
   Genes: MetaCyc_GH9O_2444_MONOMER

Subsystem: Dioxin degradation